# Bacterial secretion system - Burkholderia sp. PAMC 28687
KEGG pathway bui03070
Organism: Burkholderia sp. PAMC 28687 (Prokaryotes > Bacteria > Betaproteobacteria > Burkholderia)
The steps and any description are KEGG's general ones. This genome's genes are matched to them by orthology.
Class: Environmental Information Processing > Membrane transport

Genes
* AX768_03475: channel protein TolC [K12340]
* AX768_03825: RND transporter [K12340]
* AX768_01395: preprotein translocase subunit SecD [K03072]
* AX768_01390: preprotein translocase subunit SecF [K03074]
* AX768_14325: preprotein translocase subunit SecE [K03073]
* AX768_10050: preprotein translocase subunit SecG [K03075]
* secY (AX768_14145): preprotein translocase subunit SecY [K03076]
* AX768_01400: preprotein translocase subunit YajC [K03210]
* secA (AX768_13150): preprotein translocase subunit SecA [K03070; EC 7.4.2.8]
* AX768_00685: signal recognition particle-docking protein FtsY [K03110]
* AX768_00515: preprotein translocase subunit SecB [K03071]
* AX768_12950: signal recognition particle [K03106; EC 3.6.5.4]
* tatA (AX768_13810): preprotein translocase subunit SecA [K03116]
* tatB (AX768_13805): preprotein translocase [K03117]
* AX768_13800: twin-arginine protein translocation system subunit TatC [K03118]
* AX768_17150: Hcp family T6SS protein CtsH1 [K11903]
* AX768_17225: Hcp1 family type VI secretion system effector [K11903]
* AX768_17270: type VI secretion protein [K11891]
* AX768_17160: DotU family type IV / VI secretion system protein [K11892]
* AX768_17265: hypothetical protein [K11892]
* AX768_17145: ClpV1 family T6SS ATPase [K11907]
* AX768_17245: ClpV1 family T6SS ATPase [K11907]
